One subsystem of 638617.0 (lanl/friendlyNets), a genome-scale metabolic model of Bifidobacterium bohemicum: 12 reactions and 9 genes.
The model file names no subsystems; reactions are grouped by the subsystem or pathway that their identifiers have in BiGG, VMH, KEGG or MetaCyc, so a group may be only a fragment of its pathway.

reaction | equation | compartment | EC | gene rule | PMID
L-arogenate:NADP+ oxidoreductase | Pretyrosine + NADP => L-Tyrosine + NADPH + CO2 | cytosol | 1.3.1.78, 1.3.1.79 | SCC02316.1 | -
ATP:shikimate 3-phosphotransferase | Shikimate + ATP => 3-phosphoshikimate + ADP + H+ | cytosol | 2.7.1.71 | SCB81027.1 | -
Phosphoenolpyruvate:3-phosphoshikimate 5-O-(1-carboxyvinyl)-transferase | Phosphoenolpyruvate + 3-phosphoshikimate <=> Phosphate + 5-O--1-Carboxyvinyl-3-phosphoshikimate | cytosol | 2.5.1.19 | SCB81926.1 | -
5-O-(1-Carboxyvinyl)-3-phosphoshikimate phosphate-lyase (chorismate-forming) | 5-O--1-Carboxyvinyl-3-phosphoshikimate => Phosphate + Chorismate | cytosol | 4.2.3.5 | SCB81054.1 | -
Chorismate pyruvatemutase | Chorismate => Prephenate | cytosol | 5.4.99.5 | SCC02267.1 | -
Prephenate:NAD+ oxidoreductase(decarboxylating) | Prephenate + NAD => p-hydroxyphenylpyruvate + NADH + CO2 | cytosol | 1.3.1.12 | SCB81926.1 | -
prephenate hydro-lyase (decarboxylating; phenylpyruvate-forming) | H+ + Prephenate => Phenylpyruvate + H2O + CO2 | cytosol | 4.2.1.51, 4.2.1.91 | SCC02267.1 | -
Shikimate:NADP+ 3-oxidoreductase | NADP + Shikimate <=> 3-Dehydroshikimate + NADPH + H+ | cytosol | 1.1.1.25, 1.1.1.282 | SCB79255.1 | -
Phosphoenolpyruvate:D-erythrose-4-phosphate C-(1-carboxyvinyl)transferase (phosphate hydrolysing, 2-carboxy-2-oxoethyl-forming) | H2O + Phosphoenolpyruvate + D-Erythrose4-phosphate => Phosphate + DAHP | cytosol | 2.5.1.54, 4.1.2.15 | SCB94748.1 or SCB94773.1 | -
2-Dehydro-3-deoxy-D-arabino-heptonate 7-phosphate phosphate-lyase (cyclyzing) | DAHP => 5-Dehydroquinate + Phosphate | cytosol | 4.2.3.4 | SCB81027.1 | -
3-Dehydroquinate hydro-lyase | 5-Dehydroquinate => H2O + 3-Dehydroshikimate | cytosol | 4.2.1.10 | SCB81005.1 | -
L-arogenate:NAD+ oxidoreductase | NAD + Pretyrosine => NADH + CO2 + L-Tyrosine | cytosol | 1.3.1.43, 1.3.1.79 | SCC02316.1 | -

Genes: SCC02316.1, SCB81027.1, SCB81926.1, SCC02267.1, SCB79255.1, SCB81054.1, SCB81005.1, SCB94748.1, SCB94773.1

Subsystem: Phenylalanine, tyrosine and tryptophan biosynthesis